gapseq_com (YunliEricHsieh/IMIC): phosphate acquisition
Organism: an organism or community that the file does not name
5 reactions and 8 genes.
The model file names no subsystems; reactions are grouped by the subsystem or pathway that their identifiers have in BiGG, VMH, KEGG or MetaCyc, so a group may be only a fragment of its pathway.

1. NADP+ 2'-phosphohydrolase (MNXR101798_c8)
   NADP-c0 + H2O-c0 → NAD-c0 + Phosphate-c0  (c 8)
   Genes: HLX50_12675

2. riboflavin-5-phosphate phosphohydrolase (acid optimum) (MNXR192637_c8)
   FMN-c0 + H2O-c0 → Riboflavin-c0 + Phosphate-c0  (c 8)
   Genes: HLX50_04210 and HLX50_04215

3. Glycerone phosphate phosphohydrolase (MNXR95764_c8)
   Glycerone-phosphate-c0 + H2O-c0 → Glycerone-c0 + Phosphate-c0  (c 8)
   Genes: HLX50_22145

4. thiamin monophosphate phosphohydrolase (MNXR104823_c8)
   Thiamine phosphate-c0 + H2O-c0 → Thiamin-c0 + Phosphate-c0  (c 8)

5. 4-Nitrophenyl phosphate phosphohydrolase (MNXR105353_c8)
   4-Nitrophenyl phosphate-c0 + H2O-c0 → PNP-c0 + Phosphate-c0  (c 8)
   Genes: HLX50_08820 or HLX50_09600 or HLX50_19075 or HLX50_20965

Genes: HLX50_12675, HLX50_04210, HLX50_04215, HLX50_22145, HLX50_08820, HLX50_09600, HLX50_19075, HLX50_20965